Thiamine metabolism in Salmonella enterica subsp enterica serovar Hartford str 2012K 0272
Subsystem of AGORA2 Salmonella enterica subsp enterica serovar Hartford str 2012K 0272, a genome-scale metabolic model of Salmonella enterica subsp enterica serovar Hartford str 2012K 0272, version 2.01. It holds 14 reactions and 22 genes.

1. 4-amino-5-hydroxymethyl-2-methylpyrimidine synthetase (AHMMPS)
   5-amino-1-(5-phospho-D-ribosyl)imidazole + H2O → 4-Amino-5-hydroxymethyl-2-methylpyrimidine + glycolaldehyde + 0.5 O2 + phosphate  (cytosol)
   Genes: L092_RS0111945

2. hydroxymethylpyrimidine kinase (ATP) (HMPK1), EC 2.7.1.49
   4-Amino-5-hydroxymethyl-2-methylpyrimidine + ATP → 4-Amino-2-methyl-5-phosphomethylpyrimidine + ADP + H+  (cytosol)
   Genes: L092_RS0114845

3. phosphomethylpyrimidine kinase (PMPK), EC 2.7.4.7
   4-Amino-2-methyl-5-phosphomethylpyrimidine + ATP → 2-Methyl-4-amino-5-hydroxymethylpyrimidine diphosphate + ADP  (cytosol)
   Genes: 1328329.3.570_18.peg

4. thiamine-phosphate diphosphorylase (TMPPP), EC 2.5.1.3
   2-Methyl-4-amino-5-hydroxymethylpyrimidine diphosphate + 4-Methyl-5-(2-phosphoethyl)-thiazole + H+ → Diphosphate + Thiamin monophosphate  (cytosol)
   Genes: L092_RS0111950

5. thiamine-phosphate kinase (TMPK), EC 2.7.4.16
   ATP + Thiamin monophosphate → ADP + Thiamine diphosphate  (cytosol)
   Genes: L092_RS0111280 or WP_000752135.1

6. Thiamine-phosphate diphosphorylase (TMPPP_1)
   2-Methyl-4-amino-5-hydroxymethylpyrimidine diphosphate + 4-Methyl-5-[2-(phosphonooxy)ethyl]-1,3-thiazole-2-carboxylate + 2 H+ ⇌ CO2 + Diphosphate + Thiamin monophosphate  (cytosol)
   Genes: 1328329.3.3160_5.peg

7. 4-amino-2-methyl-5-phosphomethylpyrimidine synthetase (AMPMS2)
   5-amino-1-(5-phospho-D-ribosyl)imidazole + H2O + NAD+ → 4-Amino-2-methyl-5-phosphomethylpyrimidine + 2 Formate + 3 H+ + NADH  (cytosol)

8. 4-amino-2-methyl-5-phosphomethylpyrimidine synthetase (AMPMS3)
   5-amino-1-(5-phospho-D-ribosyl)imidazole + S-Adenosyl-L-methionine → 4-Amino-2-methyl-5-phosphomethylpyrimidine + carbon monoxide + 5-Deoxyadenosine + Formate + 2 H+ + L-methionine  (cytosol)
   Genes: 1328329.3.3159_16.peg

9. tRNA uracil 4-sulfurtransferase (THII)
   Adenylyl-[ThiS protein] + S-sulfanylcysteine-[IscS protein] + NADPH ⇌ AMP + HS-[IscS protein] + NADP+ + Thiocarboxy-[ThiS protein]  (cytosol)
   Genes: 1328329.3.419_21.peg

10. Thiazole synthase (DXYTST)
   1-deoxy-D-xylulose 5-phosphate + Iminoglycine + Thiocarboxy-[ThiS protein] ⇌ 2-[(2R,5Z)-2-Carboxy-4-methylthiazol-5(2H)-ylidene]ethyl phosphate + 2 H2O + H+ + [ThiS protein]  (cytosol)
   Genes: 1328329.3.3163.peg

11. thiazole phosphate synthesis (THZPSN)
   ATP + L-cysteine + 1-deoxy-D-xylulose 5-phosphate + L-tyrosine → 4-Hydroxy-benzyl alcohol + 4-Methyl-5-(2-phosphoethyl)-thiazole + L-alanine + AMP + CO2 + H2O + H+ + Diphosphate  (cytosol)
   Genes: (L092_RS0111960 or WP_001166847.1) and L092_RS0111965 and unknown genes and WP_000143845.1 and L092_RS0111955

12. thiamine kinase (TMK), EC 2.7.1.89
   ATP + Thiamin → ADP + H+ + Thiamin monophosphate  (cytosol)
   Genes: (L092_RS0109600 or WP_001257333.1) or WP_001030538.1

13. thiaminase (TMN), EC 3.5.99.2
   H2O + Thiamin → 4-Amino-5-hydroxymethyl-2-methylpyrimidine + 4-Methyl-5-(2-hydroxyethyl)-thiazole + H+  (cytosol)
   Genes: WP_001237059.1 or L092_RS0115220

14. hydroxyethylthiazole kinase (HETZK), EC 2.7.1.50
   4-Methyl-5-(2-hydroxyethyl)-thiazole + ATP → 4-Methyl-5-(2-phosphoethyl)-thiazole + ADP + H+  (cytosol)
   Genes: WP_001182158.1 or L092_RS0114840